One subsystem of Enterobacter-Hormaechei (paromita98/RECONSTRUCTION-OF-GENOME-SCALE-METABOLIC-MODEL), a genome-scale metabolic model of Enterobacter hormaechei: 27 reactions and 2 genes.

- H+ + NADH + (5Z,13E)-11alpha-Hydroxy-9,15-dioxoprost-13-enoate → NAD + (5Z)-(15S)-11alpha-Hydroxy-9,15-dioxoprostanoate in the cytosol. (5Z)-(15S)-11alpha-hydroxy-9,15-dioxoprostanoate:NAD+ delta13-oxidoreductase (EC 1.3.1.48), encoded by NZ_CP035385_1_2473194_2472178. KEGG R04556; MetaNetX MNXR108964.
- H+ + NADPH + (5Z,13E)-11alpha-Hydroxy-9,15-dioxoprost-13-enoate → NADP + (5Z)-(15S)-11alpha-Hydroxy-9,15-dioxoprostanoate in the cytosol. (5Z)-(15S)-11alpha-hydroxy-9,15-dioxoprostanoate:NADP+ delta13-oxidoreductase (EC 1.3.1.48), encoded by NZ_CP035385_1_2473194_2472178. KEGG R04557; MetaNetX MNXR108965.
- H2O + Lecithin ⇌ H+ + Carboxylic acid + 2-Lysolecithin in the cytosol. Phosphatidylcholine 2-acylhydrolase (EC 3.1.1.4), encoded by NZ_CP035385_1_196952_197818. KEGG R01313, R01315; MetaNetX MNXR106918.
- H2O + Plasmenylethanolamine ⇌ H+ + Carboxylic acid + 1-Alkenylglycerophosphoethanolamine in the cytosol. Plasmenylethanolamine 2-acylhydrolase (EC 3.1.1.4), encoded by NZ_CP035385_1_196952_197818. KEGG R07379; MetaNetX MNXR111036.
- H2O + 1-Radyl-2-acyl-sn-glycero-3-phosphocholine ⇌ H+ + Carboxylic acid + 1-Alkyl-sn-glycero-3-phosphocholine in the cytosol. Plasmanylcholine 2-acylhydrolase (EC 3.1.1.4), encoded by NZ_CP035385_1_196952_197818. MetaNetX MNXR111044.
- H2O + Plasmenylcholine ⇌ H+ + Carboxylic acid + 1-Alkenylglycerophosphocholine in the cytosol. Plasmenylcholine 2-acylhydrolase (EC 3.1.1.4), encoded by NZ_CP035385_1_196952_197818. KEGG R03107; MetaNetX MNXR107951.
- H2O + Plasmenylcholine ⇌ H+ + 1-Alkenylglycerophosphocholine + Alkanate in the cytosol. Plasmenylcholine 2-acylhydrolase (EC 3.1.1.4), encoded by NZ_CP035385_1_196952_197818. KEGG R03107; MetaNetX MNXR107951.
- H2O + 1,2-didodecanoyl-sn-glycerol 3-phosphate → 2 H+ + ddca + 1-dodecanoyl-sn-glycerol 3-phosphate in the cytosol. Phospholipase A2 (phosphatidate, n-C12:0) (periplasm) (EC 3.1.1.4), encoded by NZ_CP035385_1_196952_197818.
- H2O + 1,2-ditetradecanoyl-sn-glycerol 3-phosphate → 2 H+ + Myristic acid + 1-tetradecanoyl-sn-glycerol 3-phosphate in the cytosol. Phospholipase A2 (phosphatidate, n-C14:0) (periplasm) (EC 3.1.1.4), encoded by NZ_CP035385_1_196952_197818.
- H2O + 1,2-ditetradec-7-enoyl-sn-glycerol 3-phosphate → H+ + 1-tetradec-7-enoyl-sn-glycerol 3-phosphate + tetradecenoate in the cytosol. Phospholipase A2 (phosphatidate, n-C14:1) (periplasm) (EC 3.1.1.4), encoded by NZ_CP035385_1_196952_197818.
- H2O + 1,2-dihexadecanoyl-sn-glycerol 3-phosphate → H+ + Palmitate + 1-hexadecanoyl-sn-glycerol 3-phosphate in the cytosol. Phospholipase A2 (phosphatidate, n-C16:0) (periplasm) (EC 3.1.1.4), encoded by NZ_CP035385_1_196952_197818.
- H2O + 1,2-dihexadec-9-enoyl-sn-glycerol 3-phosphate → H+ + 1-hexadec-9-enoyl-sn-glycerol 3-phosphate + hexadecenoate in the cytosol. Phospholipase A2 (phosphatidate, n-C16:1) (periplasm) (EC 3.1.1.4), encoded by NZ_CP035385_1_196952_197818.
- H2O + 1,2-dioctadecanoyl-sn-glycerol 3-phosphate → 2 H+ + 1-octadecanoyl-sn-glycerol 3-phosphate + ocdca in the cytosol. Phospholipase A2 (phosphatidate, n-C18:0) (periplasm) (EC 3.1.1.4), encoded by NZ_CP035385_1_196952_197818.
- H2O + 1,2-dioctadec-11-enoyl-sn-glycerol 3-phosphate → H+ + 1-octadec-11-enoyl-sn-glycerol 3-phosphate + octadecenoate in the cytosol. Phospholipase A2 (phosphatidate, n-C18:1) (periplasm) (EC 3.1.1.4), encoded by NZ_CP035385_1_196952_197818.
- H2O + phosphatidylethanolamine didodecanoyl → H+ + ddca + 1-Acyl-sn-glycero-3-phosphoethanolamine dodecanoyl in the cytosol. Phospholipase A2 (phosphatidylethanolamine, n-C12:0) (periplasm) (EC 3.1.1.4), encoded by NZ_CP035385_1_196952_197818.
- H2O + phosphatidylethanolamine ditetradecanoyl → H+ + Myristic acid + 1-Acyl-sn-glycero-3-phosphoethanolamine tetradecanoyl in the cytosol. Phospholipase A2 (phosphatidylethanolamine, n-C14:0) (periplasm) (EC 3.1.1.4), encoded by NZ_CP035385_1_196952_197818.
- H2O + phosphatidylethanolamine ditetradec-7-enoyl → H+ + tetradecenoate + 1-Acyl-sn-glycero-3-phosphoethanolamine tetradec-7-enoyl in the cytosol. Phospholipase A2 (phosphatidylethanolamine, n-C14:1) (periplasm) (EC 3.1.1.4), encoded by NZ_CP035385_1_196952_197818.
- H2O + phosphatidylethanolamine dihexadecanoyl → H+ + Palmitate + 1-Acyl-sn-glycero-3-phosphoethanolamine hexadecanoyl in the cytosol. Phospholipase A2 (phosphatidylethanolamine, n-C16:0) (periplasm) (EC 3.1.1.4), encoded by NZ_CP035385_1_196952_197818.
- H2O + phosphatidylethanolamine dihexadec-9enoyl → H+ + hexadecenoate + 1-Acyl-sn-glycero-3-phosphoethanolamine hexadec-9-enoyl in the cytosol. Phospholipase A2 (phosphatidylethanolamine, n-C16:1) (periplasm) (EC 3.1.1.4), encoded by NZ_CP035385_1_196952_197818.
- H2O + phosphatidylethanolamine dioctadec-11-enoyl → H+ + octadecenoate + L-2-Lysophosphatidylethanolamine in the cytosol. Phospholipase A2 (phosphatidylethanolamine, n-C18:1) (periplasm) (EC 3.1.1.4), encoded by NZ_CP035385_1_196952_197818.
- H2O + Phosphatidylglycerol didodecanoyl → H+ + ddca + 1-Acyl-sn-glycero-3-phosphoglycerol dodecanoyl in the cytosol. Phospholipase A2 (phosphatidylglycerol, n-C12:0) (periplasm) (EC 3.1.1.4), encoded by NZ_CP035385_1_196952_197818.
- H2O + Phosphatidylglycerol ditetradecanoyl → H+ + Myristic acid + 1-Acyl-sn-glycero-3-phosphoglycerol tetradecanoyl in the cytosol. Phospholipase A2 (phosphatidylglycerol, n-C14:0) (periplasm) (EC 3.1.1.4), encoded by NZ_CP035385_1_196952_197818.
- H2O + Phosphatidylglycerol ditetradec-7-enoyl → H+ + tetradecenoate + 1-Acyl-sn-glycero-3-phosphoglycerol tetradec-7-enoyl in the cytosol. Phospholipase A2 (phosphatidylglycerol, n-C14:1) (periplasm) (EC 3.1.1.4), encoded by NZ_CP035385_1_196952_197818.
- H2O + Phosphatidylglycerol dihexadecanoyl → H+ + Palmitate + 1-Acyl-sn-glycero-3-phosphoglycerol hexadecanoyl in the cytosol. Phospholipase A2 (phosphatidylglycerol, n-C16:0) (periplasm) (EC 3.1.1.4), encoded by NZ_CP035385_1_196952_197818.
- H2O + Phosphatidylglycerol dihexadec-9-enoyl → H+ + hexadecenoate + 1-Acyl-sn-glycero-3-phosphoglycerol hexadec-9-enoyl in the cytosol. Phospholipase A2 (phosphatidylglycerol, n-C16:1) (periplasm) (EC 3.1.1.4), encoded by NZ_CP035385_1_196952_197818.
- H2O + Phosphatidylglycerol dioctadecanoyl → H+ + ocdca + 1-Acyl-sn-glycero-3-phosphoglycerol octadecanoyl in the cytosol. Phospholipase A2 (phosphatidylglycerol, n-C18:0) (periplasm) (EC 3.1.1.4), encoded by NZ_CP035385_1_196952_197818.
- H2O + Phosphatidylglycerol dioctadec-11-enoyl → H+ + octadecenoate + 1-Acyl-sn-glycero-3-phosphoglycerol octadec-11-enoyl in the cytosol. Phospholipase A2 (phosphatidylglycerol, n-C18:1) (periplasm) (EC 3.1.1.4), encoded by NZ_CP035385_1_196952_197818.

Subsystem: di-homo-gamma-linolenate metabolites biosynthesis